adenosine deoxyribonucleotides de novo biosynthesis II in an organism or community that the file does not name
Subsystem of filtered-Reactions.tbl (DriesClose/Validation-PaRMMoSaHN), a genome-scale metabolic model of an organism or community that the file does not name. It holds 21 reactions and 4 genes.

- ATP + 2'-Deoxy-5-hydroxymethylcytidine-5'-diphosphate <-> ADP + 2'-Deoxy-5-hydroxymethylcytidine-5'-triphosphate in the cytosol. ATP:2'-deoxy-5-hydroxymethylcytidine-5'-diphosphate phosphotransferase (EC 2.7.4.6), encoded by HFBJIN_01030. KEGG R00139; MetaNetX MNXR106405.
- ATP + UDP <-> ADP + UTP in the cytosol. ATP:UDP phosphotransferase (EC 2.7.4.6), encoded by HFBJIN_01030. KEGG R00156; MetaNetX MNXR101935.
- H+ + Formate + UTP -> H2O + CO2 + dUTP in the cytosol. Anaerobic Uridine desoxribonucleotide-triphosphate reductase (EC 1.1.98.6), encoded by HFBJIN_00385.
- ATP + dUDP <-> ADP + dUTP in the cytosol. ATP:dUDP phosphotransferase (EC 2.7.4.6), encoded by HFBJIN_01030. KEGG R02331; MetaNetX MNXR101938.
- ATP + GDP <-> ADP + GTP in the cytosol. ATP:GDP phosphotransferase (EC 2.7.4.6), encoded by HFBJIN_01030. KEGG R00330; MetaNetX MNXR96119.
- ATP + NDP <-> ADP + NTP in the cytosol. ATP:nucleoside-diphosphate phosphotransferase (EC 2.7.4.6), encoded by HFBJIN_01030. KEGG R00331; MetaNetX MNXR106478.
- ATP + CDP <-> ADP + CTP in the cytosol. ATP:CDP phosphotransferase (EC 2.7.4.6), encoded by HFBJIN_01030. KEGG R00570; MetaNetX MNXR101936.
- H+ + Formate + CTP -> H2O + CO2 + dCTP in the cytosol. Anaerobic Cytosine desoxribonucleotide-triphosphate reductase (EC 1.1.98.6), encoded by HFBJIN_00385.
- ATP + dCDP <-> ADP + dCTP in the cytosol. ATP:dCDP phosphotransferase (EC 2.7.4.6), encoded by HFBJIN_01030. KEGG R02326; MetaNetX MNXR101939.
- ATP + IDP <-> ADP + ITP in the cytosol. ATP:IDP phosphotransferase (EC 2.7.4.6), encoded by HFBJIN_01030. KEGG R00722; MetaNetX MNXR101941.
- ATP + dTDP <-> ADP + TTP in the cytosol. ATP:dTDP phosphotransferase (EC 2.7.4.6), encoded by HFBJIN_01030. KEGG R02093; MetaNetX MNXR101937.
- ATP + dIDP <-> ADP + dITP in the cytosol. ATP:dIDP phosphotransferase (EC 2.7.4.6), encoded by HFBJIN_01030. KEGG R03530; MetaNetX MNXR101934.
- H+ + ATP + Formate -> H2O + CO2 + dATP in the cytosol. Anaerobic Adenosine desoxribonucleotide-triphosphate reductase (EC 1.1.98.6), encoded by HFBJIN_00385.
- ATP + dADP <-> ADP + dATP in the cytosol. ATP:dADP phosphotransferase (EC 2.7.4.6), encoded by HFBJIN_01030. KEGG R01137; MetaNetX MNXR101940.
- H+ + Formate + GTP -> H2O + CO2 + dGTP in the cytosol. Anaerobic Guanine desoxribonucleotide-triphosphate reductase (EC 1.1.98.6), encoded by HFBJIN_00385.
- ATP + dGDP <-> ADP + dGTP in the cytosol. ATP:dGDP phosphotransferase (EC 2.7.4.6), encoded by HFBJIN_01030. KEGG R01857; MetaNetX MNXR96118.
- ADP + trdrd -> H2O + dADP + trdox in the cytosol. 2'-Deoxyadenosine 5'-diphosphate:oxidized-thioredoxin 2'-oxidoreductase (EC 1.17.4.1), encoded by HFBJIN_01145 and HFBJIN_01150. KEGG R02017; MetaNetX MNXR104060.
- H2O + trdox + 2'-Deoxyribonucleoside diphosphate <-> trdrd + Ribonucleoside diphosphate in the cytosol. 2'-Deoxyribonucleoside diphosphate:oxidized-thioredoxin 2'-oxidoreductase (EC 1.17.4.1), encoded by HFBJIN_01145 and HFBJIN_01150. KEGG R04294; MetaNetX MNXR108790.
- GDP + trdrd -> H2O + dGDP + trdox in the cytosol. 2'-Deoxyguanosine 5'-diphosphate:oxidized-thioredoxin 2'-oxidoreductase (EC 1.17.4.1), encoded by HFBJIN_01145 and HFBJIN_01150. KEGG R02019; MetaNetX MNXR104062.
- UDP + trdrd -> H2O + dUDP + trdox in the cytosol. 2'-Deoxyuridine 5'-diphosphate:oxidized-thioredoxin 2'-oxidoreductase (EC 1.17.4.1), encoded by HFBJIN_01145 and HFBJIN_01150. KEGG R02018; MetaNetX MNXR104066.
- CDP + trdrd -> H2O + dCDP + trdox in the cytosol. 2'-Deoxycytidine diphosphate:oxidized-thioredoxin 2'-oxidoreductase (EC 1.17.4.1), encoded by HFBJIN_01145 and HFBJIN_01150. KEGG R02024; MetaNetX MNXR104064.